KBase model GCF_000242255.2: Peptidoglycan biosynthesis
Organism: Frateuria aurantia DSM 6220
7 reactions and 4 genes.
The model file names no subsystems; reactions are grouped by the subsystem or pathway that their identifiers have in BiGG, VMH, KEGG or MetaCyc, so a group may be only a fragment of its pathway.

1. Undecaprenyl-diphosphate phosphohydrolase (rxn03901_c0), EC 3.6.1.27
   H2O + Bactoprenyl diphosphate -> Phosphate + 2 H+ + Undecaprenylphosphate  (cytosol)
   Genes: FRAAU_RS00165

2. UDPMurAc(oyl-L-Ala-D-gamma-Glu-L-Lys-D-Ala-D-Ala):undecaprenyl-phosphate phospho-N-acetylmuramoyl-pentapeptide-transferase (rxn03903_c0), EC 2.7.8.13
   Undecaprenylphosphate + UDPMurAc(oyl-L-Ala-D-gamma-Glu-L-Lys-D-Ala-D-Ala) <-> UMP + MurAc(oyl-L-Ala-D-gamma-Glu-L-Lys-D-Ala-D-Ala)-diphospho- undecaprenol  (cytosol)
   Genes: FRAAU_RS01820

3. UDP-N-acetylmuramoyl-L-alanyl-gamma-D-glutamyl-meso-2,6-diaminopimeloyl-D-alanyl-D-alanine:undecaprenyl-phosphate phospho-N-acetylmuramoyl-pentapeptide-transferase (rxn03904_c0), EC 2.7.8.13
   Undecaprenylphosphate + UDP-N-acetylmuramoyl-L-alanyl-D-glutamyl-6-carboxy-L-lysyl-D-alanyl- D-alanine <-> UMP + Undecaprenyl-diphospho-N-acetylmuramoyl-L-alanyl-D-glutamyl-meso-2-6-diaminopimeloyl-D-alanyl-D-alanine  (cytosol)
   Genes: FRAAU_RS01820

4. UDP-N-acetyl-D-glucosamine:undecaprenyl-diphospho-N-acetylmuramoyl-L-alanyl-gamma-D-glutamyl-meso-2,6-diaminopimeloyl-D-alanyl-D-alanine 4-beta-N-acetylglucosaminlytransferase (rxn03408_c0), EC 2.4.1.227
   UDP-N-acetylglucosamine + Undecaprenyl-diphospho-N-acetylmuramoyl-L-alanyl-D-glutamyl-meso-2-6-diaminopimeloyl-D-alanyl-D-alanine <-> UDP + Undecaprenyl-diphospho-N-acetylmuramoyl--N-acetylglucosamine-L-ala-D-glu-meso-2-6-diaminopimeloyl-D-ala-D-ala  (cytosol)
   Genes: FRAAU_RS01830

5. Undecaprenyl-diphospho-N-acetylmuramoyl-(N-acetylglucosamine)- (rxn03409_c0), EC 6.3.1.2
   ATP + NH3 + Undecaprenyl-diphospho-N-acetylmuramoyl--N-acetylglucosamine-L-ala-D-glu-meso-2-6-diaminopimeloyl-D-ala-D-ala -> ADP + Phosphate + H+ + Undecaprenyl-diphospho-N-acetylmuramoyl-(N-acetylglucosamine)-L-alanyl-D-glutaminyl-meso-2,6-diaminopimeloyl-D-alanyl-D-alanine  (cytosol)
   Genes: FRAAU_RS16095

6. UDP-N-acetyl-D-glucosamine:N-acetyl-alpha-D-muramyl(oyl-L-Ala-gamma-D-Glu-L-Lys-D-Ala-D-Ala)-diphosphoundecaprenol 4-beta-N-acetylglucosaminlytransferase (rxn03933_c0), EC 2.4.1.227
   UDP-N-acetylglucosamine + MurAc(oyl-L-Ala-D-gamma-Glu-L-Lys-D-Ala-D-Ala)-diphospho- undecaprenol <-> UDP + Undecaprenyl-diphospho-N-acetylmuramoyl-(N-acetylglucosamine)-L-alanyl-gamma-D-glutamyl-L-lysyl-D-alanyl-D-alanine  (cytosol)
   Genes: FRAAU_RS01830

7. Undecaprenyl-diphospho-N-acetylmuramoyl-(N-acetylglucosamine)-L-alanyl-gamma-D-glutamyl-L-lysyl-D-alanyl-D-alanine:ammonia ligase (ADP-forming) (rxn03407_c0), EC 6.3.5.-
   ATP + NH3 + Undecaprenyl-diphospho-N-acetylmuramoyl-(N-acetylglucosamine)-L-alanyl-gamma-D-glutamyl-L-lysyl-D-alanyl-D-alanine -> ADP + Phosphate + H+ + Undecaprenyl-diphospho-N-acetylmuramoyl-(N-acetylglucosamine)-L-alanyl-D-isoglutaminyl-L-lysyl-D-alanyl-D-alanine  (cytosol)
   Genes: FRAAU_RS16095